Pathway: Selenocompound metabolism - Escherichia coli O25b:K100:H4-ST131 EC958 (UPEC)
KEGG pathway ecos00450
Organism: Escherichia coli O25b:K100:H4-ST131 EC958 (UPEC) (Prokaryotes > Bacteria > Enterobacteria > Escherichia)
The steps and any description are KEGG's general ones. This genome's genes are matched to them by orthology.
Class: Metabolism > Metabolism of other amino acids

## Reactions
  L-Selenocysteine => L-Alanine + Hydrogen selenide. L-Selenocysteine + Reduced acceptor <=> Hydrogen selenide + L-Alanine + Acceptor (R03599, EC 4.4.1.16). Catalysed by cysteine desulfurase / selenocysteine lyase: sufS (EC958_1900).
  Hydrogen selenide => Selenophosphoric acid. ATP + Hydrogen selenide + H2O <=> AMP + Selenophosphoric acid + Orthophosphate (R03595, EC 2.7.9.3). Catalysed by selenide, water dikinase: selD (EC958_1984).
  L-Seryl-tRNA(Sec) + Selenophosphoric acid => L-Selenocysteinyl-tRNA(Sec). L-Seryl-tRNA(Sec) + Selenophosphoric acid <=> L-Selenocysteinyl-tRNA(Sec) + Orthophosphate (R08219, EC 2.9.1.1). Catalysed by L-seryl-tRNA(Ser) seleniumtransferase: selA (EC958_3999).
  Selenate => Adenylyl selenate. ATP + Selenate <=> Diphosphate + Adenylyl selenate (R04929, EC 2.7.7.4). Catalysed by sulfate adenylyltransferase subunit 1: cysN (EC958_3022); sulfate adenylyltransferase subunit 2: cysD (EC958_3023).
  L-Selenocysteine => L-Selenocystathionine. O-Phosphorylhomoserine + L-Selenocysteine <=> L-Selenocystathionine + Orthophosphate (R04944, EC 2.5.1.48). Catalysed by cystathionine gamma-synthase: metB (EC958_4424).
  L-Selenocystathionine => Selenohomocysteine. L-Selenocystathionine + H2O <=> Selenohomocysteine + Ammonia + Pyruvate (R04941, EC 4.4.1.13). Catalysed by cysteine-S-conjugate beta-lyase: metC (EC958_3400); cysteine-S-conjugate beta-lyase: malY (EC958_1843), EC958_3115.
  Selenohomocysteine => L-Selenomethionine. Selenohomocysteine + 5-Methyltetrahydropteroyltri-L-glutamate <=> L-Selenomethionine + Tetrahydropteroyltri-L-glutamate (R09365, EC 2.1.1.13, 2.1.1.14). Catalysed by 5-methyltetrahydrofolate--homocysteine methyltransferase: metH (EC958_4465); 5-methyltetrahydropteroyltriglutamate--homocysteine methyltransferase: metE (EC958_4292).
  L-Selenomethionine => Selenomethionyl-tRNA(Met). ATP + L-Selenomethionine + tRNA(Met) <=> AMP + Diphosphate + Selenomethionyl-tRNA(Met) (R04773, EC 6.1.1.10). Catalysed by methionyl-tRNA synthetase: metG (EC958_2449).
  L-Selenocysteine => L-Selenocystathionine. O-Succinyl-L-homoserine + L-Selenocysteine <=> L-Selenocystathionine + Succinate (R04946, EC 2.5.1.48). Catalysed by cystathionine gamma-synthase: metB.
  Selenate => Selenite. Selenite + H2O + Ferricytochrome c <=> Selenate + Ferrocytochrome c (R07229, EC 1.97.1.9). Catalysed by Tat-targeted selenate reductase subunit YnfE: ynfE (EC958_1805); putative selenate reductase: ygfK (EC958_3159); putative selenate reductase molybdopterin-binding subunit: xdhD (EC958_3162); putative selenate reductase FAD-binding subunit: ygfM (EC958_3161).
  Selenite => Hydrogen selenide. Hydrogen selenide + 3 NADP+ + 3 H2O <=> Selenite + 3 NADPH + 5 H+ (R03596, EC 1.8.1.9). Catalysed by thioredoxin reductase (NADPH): trxB (EC958_1000).
  Methylselenic acid => Methaneselenol. 2 NADPH + 2 H+ + Methylselenic acid <=> 2 NADP+ + 2 H2O + Methaneselenol (R09372, EC 1.8.1.9). Catalysed by thioredoxin reductase (NADPH): trxB.
